Cardiolipin Biosynthesis CL(14:0/14:1(9Z)/20:0/24:1(9Z)) (PW008648)

Organism: Saccharomyces cerevisiae S288C
Source: YMDB

Reactions of these enzymes among the pathway's metabolites
1. PA(14:0/14:1(9Z)) + Hydrogen Ion + Cytidine triphosphate => Pyrophosphate + CDP-DG(14:0/14:1(9Z)); enzyme: Phosphatidate cytidylyltransferase (CDS1), Phosphatidate cytidylyltransferase, mitochondrial (TAM41)
2. CDP-DG(14:0/14:1(9Z)) + Glycerol 3-phosphate => PGP(16:0/16:0) + Hydrogen Ion + Cytidine monophosphate; enzyme: CDP-diacylglycerol--glycerol-3-phosphate 3-phosphatidyltransferase (PGS1)
3. PGP(16:0/16:0) + water => phosphate + PG(16:0/16:0); enzyme: Phosphatidylglycerophosphatase GEP4, mitochondrial (GEP4)
4. PG(16:0/16:0) + CDP-DG(20:0/24:1(9Z)) => Cytidine monophosphate + Hydrogen Ion + CL(14:0/14:1(9Z)/20:0/24:1(9Z)); enzyme: Cardiolipin synthase (CRD1)
5. CL(14:0/14:1(9Z)/20:0/24:1(9Z)) => 1-MLCL(0:0/16:0/16:0/16:0); enzyme: Cld1p (N1P9W4)
6. 2-MLCL(16:0/16:0/16:0/0:0) => CL(14:0/14:1(9Z)/20:0/24:1(9Z)); enzyme: Taz1p (N1NWI7)

Proteins
Probable 1-acyl-sn-glycerol-3-phosphate acyltransferase (SLC1, YDL052C, P33333); Glycerol-3-phosphate O-acyltransferase 1 (GPT1, YBL011W, P32784); Glycerol-3-phosphate O-acyltransferase 2 (GPT2, YKR067W, P36148); Lysophospholipid acyltransferase (ALE1, YOR175C, Q08548); CDP-diacylglycerol--glycerol-3-phosphate 3-phosphatidyltransferase (PGS1, YCL004W, P25578); Phosphatidate cytidylyltransferase (CDS1, YBR029C, P38221); Cardiolipin synthase (CRD1, YDL142C, Q07560); Lipase 5 (TGL5, YOR081C, Q12043); Lipase 4 (TGL4, YKR089C, P36165); Phosphatidylglycerophosphatase GEP4, mitochondrial (GEP4, YHR100C, P38812); Taz1p (N1NWI7); Cld1p (N1P9W4); Mitochondrial distribution and morphology protein 35 (MDM35, YKL053C-A, O60200); Mitochondrial distribution and morphology protein 10 (MDM10, YAL010C, P18409); Maintenance of mitochondrial morphology protein 1 (MMM1, YLL006W, P41800); Mitochondrial distribution and morphology protein 34 (MDM34, YGL219C, P53083); Phosphatidate cytidylyltransferase, mitochondrial (TAM41, YGR046W, P53230); Protein UPS1, mitochondrial (UPS1, YLR193C, Q05776); Lysophosphatidic acid:oleoyl-CoA acyltransferase 1 (LOA1, YPR139C, Q06508); Mitochondrial distribution and morphology protein 12 (MDM12, YOL009C, Q92328)

Metabolites
Coenzyme A; Glycerol 3-phosphate; Pyrophosphate; LPA(16:0/0:0); Cytidine triphosphate; Palmityl-CoA; Dihydroxyacetone phosphate; Cytidine monophosphate; NADPH; NADP; hexadec-2-enoyl-CoA; palmitoyl-CoA; hydron; water; phosphate; PA(16:0/16:1(9Z)); CL(14:0/14:1(9Z)/20:0/24:1(9Z)); 1-MLCL(0:0/16:0/16:0/16:0); 2-MLCL(16:0/16:0/16:0/0:0); CDP-DG(14:0/14:1(9Z)); CDP-DG(20:0/24:1(9Z)); PA(14:0/14:1(9Z)); PGP(16:0/16:0); PG(16:0/16:0); Glycerone phosphate